Glycerolipid metabolism in Limosilactobacillus reuteri
Subsystem of Lactobacillus reuteri strain 484_39 (Tjmoutinho/Lactobacillus), a genome-scale metabolic model of Limosilactobacillus reuteri. It holds 4 reactions and 7 genes.
The model file names no subsystems; reactions are grouped by the subsystem or pathway that their identifiers have in BiGG, VMH, KEGG or MetaCyc, so a group may be only a fragment of its pathway.

1. glycerol:NAD+ 2-oxidoreductase (rxn00762_c), EC 1.1.1.6
   NAD + Glycerol ⇌ NADH + H+ + Glycerone  (cytosol)
   Genes: 1598_._178_._peg_._951 or 1598_._178_._peg_._951

2. ATP:glycerol 3-phosphotransferase (rxn00615_c), EC 2.7.1.30
   ATP + Glycerol ⇌ ADP + H+ + Glycerol-3-phosphate  (cytosol)
   Genes: 1598_._178_._peg_._1890

3. Glycerol:NAD+ oxidoreductase (rxn00763_c), EC 1.1.1.-, 1.1.1.1, 1.1.1.21
   NAD + Glycerol ⇌ NADH + H+ + D-Glyceraldehyde  (cytosol)
   Genes: 1598_._178_._peg_._1255 or 1598_._178_._peg_._1543 or 1598_._178_._peg_._2112 or 1598_._178_._peg_._216

4. propane-1,3-diol:NAD+ 1-oxidoreductase (rxn02235_c), EC 1.1.1.202
   NAD + 1,3-Propanediol ⇌ NADH + H+ + 3-Hydroxypropanal  (cytosol)
   Genes: 1598_._178_._peg_._1203 or 1598_._178_._peg_._1203

Genes: 1598_._178_._peg_._951, 1598_._178_._peg_._1890, 1598_._178_._peg_._1255, 1598_._178_._peg_._1543, 1598_._178_._peg_._2112, 1598_._178_._peg_._216, 1598_._178_._peg_._1203